One subsystem of Acaryochloris_sp__CCMEE_5410_SEED_model (sandialabs/RetSynth), a genome-scale metabolic model of Acaryochloris sp. CCMEE 5410: 17 reactions and 16 genes.
The model file names no subsystems; reactions are grouped by the subsystem or pathway that their identifiers have in BiGG, VMH, KEGG or MetaCyc, so a group may be only a fragment of its pathway.

1. L-Arginine carboxy-lyase, EC 4.1.1.19
   H+ + L-Arginine => CO2 + Agmatine  (cytosol_0)
   Genes: kb|g.735.peg.3541

2. Agmatine iminohydrolase, EC 3.5.3.12
   H2O + Agmatine => NH3 + N-Carbamoylputrescine  (cytosol_0)
   Genes: kb|g.735.peg.6897

3. Agmatine amidinohydrolase, EC 3.5.3.11
   H2O + Agmatine => Putrescine + Urea  (cytosol_0)
   Genes: kb|g.735.peg.5245 or kb|g.735.peg.3732

4. L-Proline:NAD+ 5-oxidoreductase, EC 1.5.1.2
   L-Proline + NAD <=> H+ + NADH + 1-Pyrroline-5-carboxylate  (cytosol_0)
   Genes: kb|g.735.peg.1921

5. L-Proline:NADP+ 5-oxidoreductase, EC 1.5.1.2
   NADP + L-Proline <=> H+ + 1-Pyrroline-5-carboxylate + NADPH  (cytosol_0)
   Genes: kb|g.735.peg.1921

6. N2-Acetyl-L-ornithine:2-oxoglutarate aminotransferase, EC 2.6.1.11
   2-Oxoglutarate + N-Acetylornithine <=> 2-Acetamido-5-oxopentanoate + L-Glutamate  (cytosol_0)
   Genes: kb|g.735.peg.2177 or kb|g.735.peg.5965

7. ATP:L-glutamate 5-phosphotransferase, EC 2.7.2.11
   H+ + ATP + L-Glutamate <=> L-Glutamyl 5-phosphate + ADP  (cytosol_0)
   Genes: kb|g.735.peg.1624

8. L-Glutamate-5-semialdehyde:NADP+ 5-oxidoreductase (phosphorylationg), EC 1.2.1.41
   L-Glutamyl 5-phosphate + NADPH => L-Glutamate5-semialdehyde + NADP + Phosphate  (cytosol_0)
   Genes: kb|g.735.peg.2150 or kb|g.735.peg.6448

9. L-glutamate 5-semialdehyde dehydratase (spontaneous)
   L-Glutamate5-semialdehyde => H+ + H2O + 1-Pyrroline-5-carboxylate  (cytosol_0)
   Genes: unknown gene

10. Acetyl-CoA:L-glutamate N-acetyltransferase, EC 2.3.1.1
   L-Glutamate + Acetyl-CoA => H+ + N-Acetyl-L-glutamate + CoA  (cytosol_0)
   Genes: kb|g.735.peg.4782

11. N2-Acetyl-L-ornithine:L-glutamate N-acetyltransferase, EC 2.3.1.35
   L-Glutamate + N-Acetylornithine <=> Ornithine + N-Acetyl-L-glutamate  (cytosol_0)
   Genes: kb|g.735.peg.4782

12. Carbamoyl-phosphate:L-ornithine carbamoyltransferase, EC 2.1.3.3
   Ornithine + Carbamoylphosphate => 2 H+ + Phosphate + Citrulline  (cytosol_0)
   Genes: kb|g.735.peg.751

13. ATP:N-acetyl-L-glutamate 5-phosphotransferase, EC 2.7.2.8
   H+ + ATP + N-Acetyl-L-glutamate <=> n-acetylglutamyl-phosphate + ADP  (cytosol_0)
   Genes: kb|g.735.peg.77

14. N-Acetyl-L-glutamate-5-semialdehyde:NADP+ 5-oxidoreductase, EC 1.2.1.38
   n-acetylglutamyl-phosphate + NADPH => NADP + 2-Acetamido-5-oxopentanoate + Phosphate  (cytosol_0)
   Genes: kb|g.735.peg.46

15. 4-Guanidinobutanamide amidohydrolase, EC 3.5.1.4
   H2O + 4-Guanidinobutanamide => 4-Guanidinobutanoate + NH3  (cytosol_0)
   Genes: kb|g.735.peg.7096

16. 4-Aminobutyraldehyde:NAD+ oxidoreductase, EC 1.2.1.3
   4-Aminobutanal + NADP + H2O => 2 H+ + GABA + NADPH  (cytosol_0)
   Genes: kb|g.735.peg.2311

17. 4-aminobutanal:NAD+ 1-oxidoreductase, EC 1.2.1.3
   4-Aminobutanal + H2O + NAD => 2 H+ + NADH + GABA  (cytosol_0)
   Genes: kb|g.735.peg.2311

Genes: kb|g.735.peg.3541, kb|g.735.peg.1921, kb|g.735.peg.2177, kb|g.735.peg.5965, kb|g.735.peg.7096, kb|g.735.peg.2150, kb|g.735.peg.6448, kb|g.735.peg.1624, kb|g.735.peg.2311, kb|g.735.peg.4782, kb|g.735.peg.46, kb|g.735.peg.6897, kb|g.735.peg.751, kb|g.735.peg.77, kb|g.735.peg.5245, kb|g.735.peg.3732

Subsystem: Arginine and proline metabolism